Lactobacillus salivarius strain KLW010 (Tjmoutinho/Lactobacillus), a genome-scale metabolic model of Ligilactobacillus salivarius: subsystems with one or two reactions
The model file names no subsystems; reactions are grouped by the subsystem or pathway that their identifiers have in BiGG, VMH, KEGG or MetaCyc, so a group may be only a fragment of its pathway.

Sphingolipid metabolism
- H2O + LacCer ⇌ Galactose + Glucocerebroside in the cytosol. beta-D-Galactosyl-1,4-beta-D-glucosylceramide galactohydrolase (EC 3.2.1.23), encoded by 1624__SBML_DOTdSBML_DOT__peg_._1746.
- H2O + LacCer ⇌ beta D-Galactose + Glucocerebroside in the cytosol. beta-D-Galactosyl-1,4-beta-D-glucosylceramide galactohydrolase (EC 3.2.1.23), encoded by 1624__SBML_DOTdSBML_DOT__peg_._1746.

Benzoate degradation
- NADP + (S)-3-Hydroxybutyryl-CoA ⇌ NADPH + H+ + Acetoacetyl-CoA in the cytosol. (S)-3-Hydroxybutanoyl-CoA:NADP+ oxidoreductase (EC 1.1.1.157), encoded by (1624__SBML_DOTdSBML_DOT__peg_._1637 or 1624__SBML_DOTdSBML_DOT__peg_._759) or (1624__SBML_DOTdSBML_DOT__peg_._1637 or 1624__SBML_DOTdSBML_DOT__peg_._759).
- H+ + 4-Carboxymuconolactone → CO2 + 3-oxoadipate-enol-lactone in the cytosol. 4-Carboxymuconolactone carboxy-lyase (EC 4.1.1.44), encoded by 1624__SBML_DOTdSBML_DOT__peg_._2217.

Limonene and pinene degradation
- H2O + NAD + trans-2-Methyl-5-isopropylhexa-2,5-dienal ⇌ NADH + 2 H+ + trans-2-Methyl-5-isopropylhexa-2,5-dienoic acid in the cytosol. trans-2-Methyl-5-isopropylhexa-2,5-dienal dehydrogenase (EC 1.2.1.-), encoded by 1624__SBML_DOTdSBML_DOT__peg_._877.
- H2O + NAD + cis-2-Methyl-5-isopropylhexa-2,5-dienal ⇌ NADH + 2 H+ + cis-2-Methyl-5-isopropylhexa-2,5-dienoic acid in the cytosol. cis-2-Methyl-5-isopropylhexa-2,5-dienal dehydrogenase (EC 1.2.1.-), encoded by 1624__SBML_DOTdSBML_DOT__peg_._877.

S-adenosyl-L-methionine cycle I
- S-Ribosylhomocysteine → Homocysteine + 4-5-dihydroxy-2-3-pentanedione in the cytosol. S-ribosylhomocysteine lyase (EC 4.4.1.21), encoded by 1624__SBML_DOTdSBML_DOT__peg_._1726.

glycerol-3-phosphate to cytochrome bo oxidase electron transfer
- Glycerol-3-phosphate + Ubiquinone-8 → Glycerone-phosphate + Ubiquinol-8 in the cytosol. sn-glycerol 3-phosphate:ubiquinone-8 oxidoreductase (EC 1.1.5.3, 1.1.99.5), encoded by 1624__SBML_DOTdSBML_DOT__peg_._2235.
- Glycerol-3-phosphate + 2-Demethylmenaquinone 8 → Glycerone-phosphate + 2-Demethylmenaquinol 8 in the cytosol. anaerobic glycerol-3-phosphate dehydrogenase (EC 1.1.5.3, 1.1.99.5), encoded by 1624__SBML_DOTdSBML_DOT__peg_._2235.

(aminomethyl)phosphonate degradation
- H2O + PPi → 2 Phosphate + H+ in the cytosol. diphosphate phosphohydrolase (EC 3.6.1.1), encoded by 1624__SBML_DOTdSBML_DOT__peg_._1679.

beta-Alanine metabolism
- H2O + N-Acetyl-beta-alanine ⇌ Acetate + beta-Alanine in the cytosol. N-Acetyl-beta-alanine amidohydrolase (EC 3.5.1.21), encoded by 1624__SBML_DOTdSBML_DOT__peg_._364.
- beta-Alanyl-CoA ⇌ NH3 + Acrylyl-CoA in the cytosol. beta-alanyl-CoA ammonia-lyase (acryloyl-CoA-forming) (EC 4.3.1.6), encoded by 1624__SBML_DOTdSBML_DOT__peg_._1969 or 1624__SBML_DOTdSBML_DOT__peg_._884.

Phosphonate and phosphinate metabolism
- CTP + Ciliatine ⇌ PPi + H+ + CMPciliatine in the cytosol. CTP:ethanolamine-phosphate cytidylyltransferase (EC 2.7.7.14), encoded by 1624__SBML_DOTdSBML_DOT__peg_._1488.

2-deoxy-D-glucose 6-phosphate degradation
- NAD + 2-Deoxy-D-gluconate ⇌ NADH + H+ + 3-Dehydro-2-deoxy-D-gluconate in the cytosol. 2-deoxy-D-gluconate 3-dehydrogenase (EC 1.1.1.125), encoded by 1624__SBML_DOTdSBML_DOT__peg_._2088.

Inositol phosphate metabolism
- H2O + Inositol 1-phosphate → Phosphate + L-Inositol in the cytosol. 1D-myo-Inositol 1-phosphate phosphohydrolase (EC 3.1.3.25), encoded by 1624__SBML_DOTdSBML_DOT__peg_._698.
- H2O + Inositol 4-phosphate → Phosphate + L-Inositol in the cytosol. 1D-myo-Inositol 4-phosphate phosphohydrolase (EC 3.1.3.25), encoded by 1624__SBML_DOTdSBML_DOT__peg_._698.

pyruvate fermentation to opines
- H2O + NAD + beta-Alanopine ⇌ NADH + Pyruvate + H+ + beta-Alanine in the cytosol. N-(D-1-carboxyethyl)-beta-alanine:NAD+ oxidoreductase (beta-alanine-forming) (EC 1.5.1.26), encoded by 1624__SBML_DOTdSBML_DOT__peg_._755.

L-proline biosynthesis II (from arginine)
- H2O + 2 H+ + Citrulline ⇌ CO2 + NH3 + Ornithine in the cytosol. L-Citrulline N5-carbamoyldihydrolase (EC 3.5.1.20), encoded by 1624__SBML_DOTdSBML_DOT__peg_._2006 or 1624__SBML_DOTdSBML_DOT__peg_._2080 or 1624__SBML_DOTdSBML_DOT__peg_._809 or 1624__SBML_DOTdSBML_DOT__peg_._96.

poly(ribitol phosphate) wall teichoic acid biosynthesis I (B. subtilis)
- UDP-N-acetyl-D-mannosamine + Undecaprenyl diphospho N-acetyl-glucosamine ⇌ UDP + N-Acetyl-beta-D-mannosaminyl-1,4-N-acetyl-D- glucosaminyldiphosphoundecaprenol in the cytosol. UDP-N-acetyl-D-mannosamine:N-acetyl-beta-D-glucosaminyldiphosphoundecaprenol beta-1,4-N-acetylmannosaminyltransferase (EC 2.4.1.187), encoded by 1624__SBML_DOTdSBML_DOT__peg_._2346.

fructan biosynthesis
- 2 Sucrose ⇌ D-Glucose + 1F-beta-D-Fructosylsucrose in the cytosol. sucrose:sucrose 1'-beta-D-fructosyltransferase (EC 2.4.1.99), encoded by 1624__SBML_DOTdSBML_DOT__peg_._2345.

glycerol degradation I
- Glycerol [cytosol] ⇌ Glycerol [extracellular]. glycerol transport in/out via diffusion reversible, encoded by 1624__SBML_DOTdSBML_DOT__peg_._1242 or 1624__SBML_DOTdSBML_DOT__peg_._1425 or 1624__SBML_DOTdSBML_DOT__peg_._2234.

citrate lyase activation
- ATP + Dephospho-CoA ⇌ Adenine + 2'-(5''-triphosphoribosyl)-3'-dephospho-CoA in the cytosol. ATP:3'-dephospho-CoA 5-triphosphoribosyltransferase (EC 2.4.2.52, 2.7.8.25), encoded by 1624__SBML_DOTdSBML_DOT__peg_._1102.

Butirosin and neomycin biosynthesis
- NADH + FMN + 2 H+ → NAD + FMNH2 in the cytosol. FMNH2:NAD+ oxidoreductase (EC 1.5.1.-, 1.5.1.29, 1.5.1.39), encoded by 1624__SBML_DOTdSBML_DOT__peg_._330.

Clavulanic acid biosynthesis
- L-Arginine + Glyceraldehyde3-phosphate ⇌ Phosphate + H+ + L-N2-(2-Carboxyethyl)arginine in the cytosol. rxn03762 (EC 2.5.1.66), encoded by 1624__SBML_DOTdSBML_DOT__peg_._1092 or 1624__SBML_DOTdSBML_DOT__peg_._1742.

Riboflavin metabolism
- ATP + Riboflavin ⇌ ADP + FMN + H+ in the cytosol. ATP:riboflavin 5'-phosphotransferase (EC 2.7.1.26), encoded by 1624__SBML_DOTdSBML_DOT__peg_._1118 and 1624__SBML_DOTdSBML_DOT__peg_._1118.
- ATP + FMN → PPi + FAD in the cytosol. ATP:FMN adenylyltransferase (EC 2.7.7.2), encoded by 1624__SBML_DOTdSBML_DOT__peg_._1118 and 1624__SBML_DOTdSBML_DOT__peg_._1118.

Aminobenzoate degradation
- H2O + Benzamide → NH3 + Benzoate in the cytosol. Acylamide aminohydrolase (EC 3.5.1.4), encoded by 1624__SBML_DOTdSBML_DOT__peg_._136.
- H2O + 4-Nitrophenyl phosphate → Phosphate + PNP in the cytosol. 4-Nitrophenyl phosphate phosphohydrolase (EC 3.1.3.1, 3.1.3.2, 3.1.3.41), encoded by 1624__SBML_DOTdSBML_DOT__peg_._1761.

acetyl-CoA fermentation to butanoate II
- NADP + 3-Hydroxybutanoyl-CoA ⇌ NADPH + 2 H+ + Acetoacetyl-CoA in the cytosol. (S)-3-Hydroxybutanoyl-CoA:NADP+ oxidoreductase (EC 1.1.1.157, 1.1.1.36), encoded by 1624__SBML_DOTdSBML_DOT__peg_._1637 or 1624__SBML_DOTdSBML_DOT__peg_._759.

Synthesis and degradation of ketone bodies
- H2O + Acetyl-CoA + Acetoacetyl-CoA → CoA + H+ + HMG-CoA in the cytosol. acetyl-CoA:acetoacetyl-CoA C-acetyltransferase (thioester-hydrolysing, carboxymethyl-forming) (EC 2.3.3.10, 4.1.3.5), encoded by 1624__SBML_DOTdSBML_DOT__peg_._1167.

Ether lipid metabolism
- CMP + 2 H+ + Plasmenylethanolamine ⇌ CDPethanolamine + 1-Alkenyl-2-acylglycerol in the cytosol. rxn07261 (EC 2.7.8.1), encoded by 1624__SBML_DOTdSBML_DOT__peg_._198.
- CDPethanolamine + 1-Alkyl-2-acylglycerol ⇌ CMP + 2 H+ + 1-Alkyl-2-acylglycerophosphoethanolamine in the cytosol. CDPethanolamine:1-alkyl-2-acylglycerol ethanolaminephosphotransferase (EC 2.7.8.1), encoded by 1624__SBML_DOTdSBML_DOT__peg_._198.

Lipoic acid metabolism
- ATP + Lipoate ⇌ PPi + Lipoyl-AMP in the cytosol. ATP:lipoate adenylyltransferase (EC 2.7.7.63), encoded by 1624__SBML_DOTdSBML_DOT__peg_._1069.

succinoglycan biosynthesis
- UDP-galactose + Undecaprenylphosphate ⇌ UMP + alpha-D-Galactosyl-diphosphoundecaprenol in the cytosol. UDP galactose:undecaprenyl-phosphate galactose phosphotransferase (EC 2.7.8.6), encoded by 1624__SBML_DOTdSBML_DOT__peg_._1500.

superpathway of chorismate metabolism
- H2O + GTP → Formate + H+ + 7,8-Dihydroneopterin 3'-triphosphate in the cytosol. GTP 7,8-8,9-dihydrolase (EC 3.5.4.16), encoded by 1624__SBML_DOTdSBML_DOT__peg_._1877.
- 1-4-Dihydroxy-2-naphthoate + Farnesylfarnesylgeraniol → CO2 + PPi + 2-Demethylmenaquinol 8 in the cytosol. 1,4-dihydroxy-2-naphthoate octaprenyltransferase (EC 2.5.1.74), no gene assigned.

Polycyclic aromatic hydrocarbon degradation
- H2O + NAD + 1-Hydroxy-2-naphthaldehyde ⇌ NADH + 2 H+ + 1-Hydroxy-2-naphthoate in the cytosol. rxn03921 (EC 1.2.1.-), encoded by 1624__SBML_DOTdSBML_DOT__peg_._877.
- H2O + NAD + o-Formylbenzoic acid ⇌ NADH + 2 H+ + Phthalate in the cytosol. 2-formylbenzoate:NAD+ oxidoreductase (EC 1.2.1.78), encoded by 1624__SBML_DOTdSBML_DOT__peg_._877.

Lysine degradation
- 2-Oxo-6-aminocaproate → H2O + H+ + delta1-Piperideine-2-carboxylate in the cytosol. 6-Amino-2-oxohexanoate cyclation, no gene assigned.
- H2O + NADP + Lysopine ⇌ NADPH + Pyruvate + L-Lysine + H+ in the cytosol. N2-(D-1-carboxylethyl)-L-lysine:NADP+ oxidoreductase (L-lysine-forming) (EC 1.5.1.16), encoded by 1624__SBML_DOTdSBML_DOT__peg_._2348.

Chloroalkane and chloroalkene degradation
- NAD + trans-3-Chloro-2-propene-1-ol ⇌ NADH + H+ + 3-Chloroallyl aldehyde in the cytosol. trans-3-Chloro-2-propene-1-ol:NAD+ oxidoreductase (EC 1.1.1.1), encoded by 1624__SBML_DOTdSBML_DOT__peg_._120 or 1624__SBML_DOTdSBML_DOT__peg_._2213.
- NAD + cis-3-Chloro-2-propene-1-ol ⇌ NADH + H+ + cis-3-Chloroallyl aldehyde in the cytosol. cis-3-Chloro-2-propene-1-ol:NAD+ oxidoreductase (EC 1.1.1.1), encoded by 1624__SBML_DOTdSBML_DOT__peg_._120 or 1624__SBML_DOTdSBML_DOT__peg_._2213.

Flavone and flavonol biosynthesis
- S-Adenosyl-L-methionine + Apigenin ⇌ S-Adenosyl-homocysteine + H+ + Acacetin in the cytosol. S-Adenosyl-L-methionine:5,7,4'-trihydroxyflavone 4'-O-methyltransferase (EC 2.1.1.75), encoded by 1624__SBML_DOTdSBML_DOT__peg_._1893.

Butanoate metabolism
- ACTN ⇌ (S)-Acetoin in the cytosol. (R)-Acetoin racemase (EC 5.1.2.4), encoded by 1624__SBML_DOTdSBML_DOT__peg_._2065 or 1624__SBML_DOTdSBML_DOT__peg_._2350.

rubber biosynthesis
- Isopentenyldiphosphate + Farnesyldiphosphate → PPi + H+ + trans,trans,cis-Geranylgeranyl diphosphate in the cytosol. Farnesyl diphosphate:Isopentenyl diphosphate farnesyl cistransferase (EC 2.5.1.-), encoded by 1624__SBML_DOTdSBML_DOT__peg_._1130.

Nitrogen metabolism
- H2O + NADP + Nitrite ⇌ NADPH + H+ + Nitrate in the cytosol. nitrite:NADP+ oxidoreductase (EC 1.7.1.2, 1.7.1.3), encoded by 1624__SBML_DOTdSBML_DOT__peg_._993.

sophoraflavanone G biosynthesis
- DMAPP + Leachianone G ⇌ PPi + H+ + Sophoraflavanone G in the cytosol. dimethylallyl-diphosphate:leachianone-G 2''-dimethylallyltransferase (EC 2.5.1.71), encoded by 1624__SBML_DOTdSBML_DOT__peg_._1139.

galactitol degradation
- NAD + Galactitol 1-phosphate ⇌ NADH + L-Tagatose 6-phosphate in the cytosol. galactitol-1-phosphate:NAD+ oxidoreductase (EC 1.1.1.251), encoded by 1624__SBML_DOTdSBML_DOT__peg_._156 or 1624__SBML_DOTdSBML_DOT__peg_._157.

glycerol degradation V
- Phosphoenolpyruvate + Glycerone ⇌ Pyruvate + Glycerone-phosphate in the cytosol. Phosphoenolpyruvate:glycerone phosphotransferase (EC 2.7.1.121), encoded by 1624__SBML_DOTdSBML_DOT__peg_._1426 or 1624__SBML_DOTdSBML_DOT__peg_._1426 or 1624__SBML_DOTdSBML_DOT__peg_._1427 or (1624__SBML_DOTdSBML_DOT__peg_._1428 or 1624__SBML_DOTdSBML_DOT__peg_._760).

heterolactic fermentation
- NAD + 6-Phospho-D-gluconate ⇌ NADH + CO2 + D-Ribulose5-phosphate in the cytosol. rxn11040 (EC 1.1.1.343, 1.1.1.44), encoded by 1624__SBML_DOTdSBML_DOT__peg_._691.

ATP biosynthesis
- ADP [cytosol] + Phosphate [cytosol] + 4 H+ [extracellular] ⇌ H2O [cytosol] + ATP [cytosol] + 3 H+ [cytosol]. F(1)-ATPase (EC 3.6.3.14, 7.1.2.2), encoded by 1624__SBML_DOTdSBML_DOT__peg_._1094 and 1624__SBML_DOTdSBML_DOT__peg_._1095 and 1624__SBML_DOTdSBML_DOT__peg_._1096 and 1624__SBML_DOTdSBML_DOT__peg_._1097 and 1624__SBML_DOTdSBML_DOT__peg_._1098.

Citrate cycle (TCA cycle)
- L-Malate ⇌ H2O + Fumarate in the cytosol. (S)-malate hydro-lyase (fumarate-forming) (EC 4.2.1.2), encoded by 1624__SBML_DOTdSBML_DOT__peg_._1766.

Lipopolysaccharide biosynthesis
- CTP + KDO → PPi + H+ + CMP-KDO in the cytosol. CTP:3-deoxy-D-manno-octulosonate cytidylyltransferase (EC 2.7.7.38), encoded by 1624__SBML_DOTdSBML_DOT__peg_._1129.

superpathway of methylglyoxal degradation
- D-Lactate + Ubiquinone-8 → Pyruvate + Ubiquinol-8 in the cytosol. D-lactate dehydrogenase (EC 1.1.-.-, 1.1.2.4, 1.1.5.-), encoded by 1624__SBML_DOTdSBML_DOT__peg_._2110 or 1624__SBML_DOTdSBML_DOT__peg_._880 or 1624__SBML_DOTdSBML_DOT__peg_._881.

aerobic respiration I (cytochrome c)
- NADH + H+ + Ubiquinone-8 → NAD + Ubiquinol-8 in the cytosol. dihydronicotinamide adenine dinucleotide-coenzyme Q reductase (EC 1.6.5.2, 1.6.5.3, 1.6.5.9), encoded by 1624__SBML_DOTdSBML_DOT__peg_._149 or 1624__SBML_DOTdSBML_DOT__peg_._1618 or 1624__SBML_DOTdSBML_DOT__peg_._1639.

lactose degradation II
- H2O + 3-Ketolactose ⇌ beta-D-Glucose + 3-Keto-beta-D-galactose in the cytosol. 3-Ketolactose galactohydrolase (EC 3.2.1.23), encoded by 1624__SBML_DOTdSBML_DOT__peg_._1746.

Toluene degradation
- NAD + (Hydroxymethylphenyl)succinyl-CoA ⇌ NADH + H+ + Benzoylsuccinyl-CoA in the cytosol. (3S)-3-Hydroxyacyl-CoA:NAD+ oxidoreductase (EC 1.1.1.35), encoded by 1624__SBML_DOTdSBML_DOT__peg_._1637 or 1624__SBML_DOTdSBML_DOT__peg_._759.

Penicillin and cephalosporin biosynthesis
- Isopenicillin N ⇌ Penicillin N in the cytosol. rxn02896 (EC 5.1.1.17), encoded by 1624__SBML_DOTdSBML_DOT__peg_._915.

Carotenoid biosynthesis
- Violaxanthin ⇌ Neoxanthin in the cytosol. violaxanthin-neoxanthin isomerase (epoxide-opening) (EC 5.3.99.9), encoded by 1624__SBML_DOTdSBML_DOT__peg_._1212 or 1624__SBML_DOTdSBML_DOT__peg_._2191 or 1624__SBML_DOTdSBML_DOT__peg_._2339 or 1624__SBML_DOTdSBML_DOT__peg_._336.
- 9'-cis-Neoxanthin ⇌ 9-cis-Violaxanthin in the cytosol. violaxanthin-neoxanthin isomerase (epoxide-opening) (EC 5.3.99.9), encoded by 1624__SBML_DOTdSBML_DOT__peg_._1212 or 1624__SBML_DOTdSBML_DOT__peg_._2191 or 1624__SBML_DOTdSBML_DOT__peg_._2339 or 1624__SBML_DOTdSBML_DOT__peg_._336.

Cyanoamino acid metabolism
- (Z)-Phenylacetaldehyde oxime ⇌ H2O + Benzyl cyanide in the cytosol. (Z)-phenylacetaldehyde-oxime hydro-lyase (EC 4.99.1.7), encoded by 1624__SBML_DOTdSBML_DOT__peg_._2379.

Selenocompound metabolism
- H2O + ATP + Selenide ⇌ Phosphate + AMP + 2 H+ + Selenophosphate in the cytosol. ATP:selenide, water phosphotransferase (EC 2.7.9.3), encoded by 1624__SBML_DOTdSBML_DOT__peg_._925.

Metabolism of xenobiotics by cytochrome P450
- NADH + H+ + Chloral hydrate ⇌ H2O + NAD + Trichloroethanol in the cytosol. Trichloroethanol:NAD+ oxidoreductase (EC 1.1.1.1), encoded by 1624__SBML_DOTdSBML_DOT__peg_._120 or 1624__SBML_DOTdSBML_DOT__peg_._2213.

Glycosphingolipid biosynthesis - ganglio series
- CMP-N-acetylneuraminate + GM3 ⇌ CMP + H+ + GD3 in the cytosol. CMP-N-acetylneuraminate:alpha-N-acetylneuraminyl-2,3-beta-D-galactoside alpha-2,8-N-acetylneuraminyltransferase (EC 2.4.99.8), encoded by 1624__SBML_DOTdSBML_DOT__peg_._1157.
- H2O + GM1 ⇌ Galactose + GM2 in the cytosol. D-Galactosyl-N-acetyl-D-galactosaminyl-(N-acetylneuraminyl)-D- galactosyl-D-glucosylceramide galactohydrolase (EC 3.2.1.23), encoded by 1624__SBML_DOTdSBML_DOT__peg_._1746.

L-methionine salvage from L-homocysteine
- Homocysteine + S-Methyl-L-methionine ⇌ 2 L-Methionine + H+ in the cytosol. S-methylmethionine homocysteine transmethylase (EC 2.1.1.10), encoded by 1624__SBML_DOTdSBML_DOT__peg_._2180.

L-lysine biosynthesis V
- NADPH + H+ + N2-Acetyl-L-aminoadipyl-delta-phosphate → NADP + Phosphate + N2-Acetyl-L-aminoadipate semialdehyde in the cytosol. rxn04658 (EC 1.2.1.-), encoded by 1624__SBML_DOTdSBML_DOT__peg_._877.

Drug metabolism - other enzymes
- PRPP + 5-FU ⇌ PPi + 5-Fluorouridine monophosphate in the cytosol. 5-fluorouridine monophosphate:diphosphate phospho-alpha-D-ribosyl-transferase (EC 2.4.2.10), encoded by 1624__SBML_DOTdSBML_DOT__peg_._713.
- H2O + H+ + 5'-Deoxy-5-fluorocytidine ⇌ NH3 + Doxifluridine in the cytosol. 5'-deoxy-5-fluorocytidine aminohydrolase (EC 3.5.4.5), encoded by 1624__SBML_DOTdSBML_DOT__peg_._1160.

Styrene degradation
- H2O + Acrylamide → NH3 + Acrylate in the cytosol. AMID5 (EC 3.5.1.4), encoded by 1624__SBML_DOTdSBML_DOT__peg_._136.

C5-Branched dibasic acid metabolism
- CO2 + 2-Oxobutyrate ⇌ H+ + Methyloxaloacetate in the cytosol. methyloxaloacetate carboxy-lyase (2-oxobutanoate-forming) (EC 4.1.1.3), encoded by 1624__SBML_DOTdSBML_DOT__peg_._730.

Tyrosine metabolism
- O2 + 2 p-hydroxyphenylpyruvate ⇌ 2 CO2 + 2 4-Hydroxyphenylacetate in the cytosol. 4-Hydroxyphenylpyruvate:oxygen oxidoreductase (decarboxylating) (EC 1.2.3.13), encoded by 1624__SBML_DOTdSBML_DOT__peg_._1309 or 1624__SBML_DOTdSBML_DOT__peg_._34.
- NAD + 3,4-Dihydroxyphenylethyleneglycol ⇌ NADH + H+ + 3,4-Dihydroxymandelaldehyde in the cytosol. 3,4-Dihydroxyphenylethyleneglycol:NAD+ oxidoreductase (EC 1.1.1.1), encoded by 1624__SBML_DOTdSBML_DOT__peg_._120 or 1624__SBML_DOTdSBML_DOT__peg_._2213.

sedoheptulose bisphosphate bypass
- ATP + Sedoheptulose7-phosphate ⇌ ADP + H+ + Sedoheptulose 1,7-bisphosphate in the cytosol. ATP:Sedoheptulose 7-phosphate 1-phosphotransferase (EC 2.7.1.11), encoded by 1624__SBML_DOTdSBML_DOT__peg_._1712 or (1624__SBML_DOTdSBML_DOT__peg_._1442 or 1624__SBML_DOTdSBML_DOT__peg_._2010 or 1624__SBML_DOTdSBML_DOT__peg_._2427).

Polyketide sugar unit biosynthesis
- dTDP-4-amino-4,6-dideoxy-D-glucose ⇌ NH3 + dTDP-3-oxo-4,6-dideoxy-D-glucose in the cytosol. dTDP-4-amino-4,6-dideoxy-D-glucose ammonia-lyase(dTDP-3-oxo-4,6-dideoxy-D-glucose-forming) (EC 4.3.1.-), encoded by 1624__SBML_DOTdSBML_DOT__peg_._1381 or 1624__SBML_DOTdSBML_DOT__peg_._1382.

pentose phosphate pathway (oxidative branch) I
- NADP + D-glucose-6-phosphate ⇌ NADPH + H+ + 6-phospho-D-glucono-1-5-lactone in the cytosol. D-glucose-6-phosphate:NADP+ 1-oxidoreductase (EC 1.1.1.363, 1.1.1.49), encoded by 1624__SBML_DOTdSBML_DOT__peg_._799.

2'-deoxymugineic acid phytosiderophore biosynthesis
- 3 S-Adenosyl-L-methionine ⇌ 4 H+ + 3 5-Methylthioadenosine + Nicotianamine in the cytosol. S-adenosyl-L-methionine:S-adenosyl-L-methionine 3-amino-3-carboxypropyltransferase (EC 2.5.1.43), encoded by 1624__SBML_DOTdSBML_DOT__peg_._2198.

superpathway of pentose and pentitol degradation
- D-Arabinonate ⇌ H2O + 2-Dehydro-3-deoxy-D-xylonate in the cytosol. D-Arabinonate hydro-lyase (EC 4.2.1.5), encoded by 1624__SBML_DOTdSBML_DOT__peg_._1437.

L-leucine degradation I
- NAD + CoA + 4MOP → NADH + CO2 + Isovaleryl-CoA in the cytosol. 4-methyl-2-oxopentanoate:NAD+ oxidoreductase (CoA-mehtylpropanoylating) (EC 1.2.1.25), no gene assigned.

enterobacterial common antigen biosynthesis
- UDP-N-acetylglucosamine + Undecaprenylphosphate → UMP + Undecaprenyl diphospho N-acetyl-glucosamine in the cytosol. UDP-N-acetyl-D-glucosamine:undecaprenyl-phosphate N-acetyl-D-glucosamine phosphotransferase (EC 2.7.8.33), no gene assigned.

superpathway of ergosterol biosynthesis I
- NADP + 2 PPi + H+ + Supraene → NADPH + 2 Farnesyldiphosphate in the cytosol. Squalene synthase (EC 2.5.1.21), no gene assigned.

L-isoleucine degradation I
- NAD + CoA + 3MOP → NADH + CO2 + 2-Methylbutyryl-CoA in the cytosol. (S)-3-methyl-2-oxopentanoate:NAD+ 2-oxidoreductase (CoA-methylbutanoylating) (EC 1.2.1.-, 1.2.1.25), no gene assigned.